Reactions with no subsystem in an organism or community that the file does not name
Subsystem of MegaModel for ASV00053 from 10 GCFs (ModelSEED/ProjectNotebooks), a genome-scale metabolic model of an organism or community that the file does not name. It holds 7 reactions and 16 genes.

1. apolipoprotein N acyl transferase (APAT), EC 2.3.1.-
   Acetyl-CoA + H2O + 2,3,4,5-Tetrahydrodipicolinate <=> N Acetyl L 2 amino 6 oxopimelate + CoA  (cytosol)
   Genes: 1114965.3.25.peg

2. (2R,3S)-3-methylmalate:NAD+ oxidoreductase (IPMD2)
   D-erythro-3-Methylmalate + NAD+ => 2-Oxobutanoate + CO2 + NADH  (cytosol)
   Genes: 1114965.3.927.peg

3. pyruvate oxidase (PYROX), EC 1.2.3.3
   H+ + O2 + phosphate + Pyruvate => Acetyl phosphate + CO2 + Hydrogen peroxide  (cytosol)
   Genes: SPAF_RS08785 or WP_014713880.1

4. Stearoyl-glycerol-3-phosphate O-acyltransferase (SGAT)
   Glycerol 3-phosphate + Stearoyl-CoA (n-C18:0CoA) => 1-octadecanoyl-sn-glycerol 3-phosphate + CoA  (cytosol)
   Genes: WP_014713260.1 or (SPAF_RS00245 and SPAF_RS04970)

5. Peptide-methionine thioredoxin-disulfide S-oxidoreductase (TRDOXOX)
   Peptide-L-methionine + H2O + Oxidized thioredoxin <=> Peptide-L-methionine (R)-S-oxide + Reduced thioredoxin  (cytosol)
   Genes: SPAF_RS08835 or SPAF_RS03075 or WP_014712972.1 or WP_014713890.1

6. ATP:(R)-Glycerate 3-Phosphotransferase Ec:2.7.1.31 (r0339)
   D-glycerate + ATP => 3-Phospho-D-glycerate + ADP + H+  (cytosol)
   Genes: SPAF_RS07130 or SPAF_RS02910 or WP_014713610.1 or SPAF_RS02170

7. Formamidopyrimidine Nucleoside Triphosphate 7, 8-8, 9-Dihydrolase (r0775), EC 3.5.4.16
   Formamidopyrimidine nucleoside triphosphate + H2O => 2,5-Diaminopyrimidine nucleoside triphosphate + Formate + H+  (cytosol)
   Genes: SPAF_RS01655